EMBL GEMs Numidum massiliense mt3: Arginine and proline metabolism
Organism: Numidum massiliense mt3
33 reactions and 36 genes.
The model file names no subsystems; reactions are grouped by the subsystem or pathway that their identifiers have in BiGG, VMH, KEGG or MetaCyc, so a group may be only a fragment of its pathway.

reaction | equation | compartment | EC | gene rule | PMID
ACODA: Acetylornithine deacetylase | N2-Acetyl-L-ornithine + H2O => Acetate + Ornithine | cytosol | 3.5.1.16 | - | -
OCBT: Ornithine carbamoyltransferase | Carbamoyl phosphate + Ornithine <=> L-Citrulline + H+ + Phosphate | cytosol | 2.1.3.3 | WP_054951246.1 | -
ARGSS: Argininosuccinate synthase | L-Aspartate + ATP + L-Citrulline => AMP + N(omega)-(L-Arginino)succinate + H+ + Diphosphate | cytosol | 6.3.4.5 | WP_054951247.1 | -
ARGSL: Argininosuccinate lyase | N(omega)-(L-Arginino)succinate <=> L-Arginine + Fumarate | cytosol | 4.3.2.1 | WP_054950131.1 or WP_074011350.1 | -
ARGDC: Arginine decarboxylase | L-Arginine + H+ => Agmatine + CO2 | cytosol | 4.1.1.19 | WP_054949439.1 | -
AGMT: Agmatinase | Agmatine + H2O => Putrescine + Urea | cytosol | 3.5.3.11 | WP_054951154.1 | -
PTRCTA: Putrescine Transaminase | 2-Oxoglutarate + Putrescine => 4-Aminobutanal + L-Glutamate | cytosol | 2.6.1.82 | - | -
ABUTD: Aminobutyraldehyde dehydrogenase | 4-Aminobutanal + H2O + Nicotinamide adenine dinucleotide => 4-Aminobutanoate + 2 H+ + Nicotinamide adenine dinucleotide - reduced | cytosol | 1.2.1.3 | WP_054950483.1 | -
ABTA: 4-aminobutyrate transaminase | 4-Aminobutanoate + 2-Oxoglutarate => L-Glutamate + Succinic semialdehyde | cytosol | 2.6.1.19 | WP_054950158.1 or WP_082416011.1 | -
ACGS: N-acetylglutamate synthase | Acetyl-CoA + L-Glutamate => N-Acetyl-L-glutamate + Coenzyme A + H+ | cytosol | 2.3.1.1 | WP_082415970.1 | -
ACGK: Acetylglutamate kinase | N-Acetyl-L-glutamate + ATP => N-Acetyl-L-glutamyl 5-phosphate + ADP | cytosol | 2.7.2.8 | WP_054951243.1 | -
AGPR: N-acetyl-g-glutamyl-phosphate reductase | N-Acetyl-L-glutamate 5-semialdehyde + Nicotinamide adenine dinucleotide phosphate + Phosphate <=> N-Acetyl-L-glutamyl 5-phosphate + H+ + Nicotinamide adenine dinucleotide phosphate - reduced | cytosol | 1.2.1.38 | WP_054951242.1 | -
ACOTA: Acetylornithine transaminase | N2-Acetyl-L-ornithine + 2-Oxoglutarate <=> N-Acetyl-L-glutamate 5-semialdehyde + L-Glutamate | cytosol | 2.6.1.11 | WP_074011201.1 | -
GLU5K: Glutamate 5-kinase | ATP + L-Glutamate => ADP + L-Glutamate 5-phosphate | cytosol | 2.7.2.11 | WP_054950567.1 | -
G5SD2: Glutamate 5 semialdehyde dehydrogenase | L-Glutamate 5-phosphate + H+ + Nicotinamide adenine dinucleotide - reduced => L-Glutamate 5-semialdehyde + Nicotinamide adenine dinucleotide + Phosphate | cytosol | 1.2.1.41 | - | -
G5SADs: L-glutamate 5-semialdehyde dehydratase (spontaneous) | L-Glutamate 5-semialdehyde => 1-Pyrroline-5-carboxylate + H+ + H2O | cytosol | - | none (spontaneous) | -
P5CD: 1-pyrroline-5-carboxylate dehydrogenase | 1-Pyrroline-5-carboxylate + 2 H2O + Nicotinamide adenine dinucleotide => L-Glutamate + H+ + Nicotinamide adenine dinucleotide - reduced | cytosol | 1.5.1.12 | WP_054950212.1 | -
UNK3: 2-keto-4-methylthiobutyrate transamination | L-Glutamate + 2-keto-4-methylthiobutyrate => 2-Oxoglutarate + L-Methionine | cytosol | 2.6.1.5, 2.6.1.57 | WP_054949992.1 | -
ORNTA: Ornithine transaminase | 2-Oxoglutarate + Ornithine => L-Glutamate + L-Glutamate 5-semialdehyde | cytosol | 2.6.1.13 | WP_054950211.1 | -
P5CR: Pyrroline-5-carboxylate reductase | 1-Pyrroline-5-carboxylate + 2 H+ + Nicotinamide adenine dinucleotide phosphate - reduced => Nicotinamide adenine dinucleotide phosphate + L-Proline | cytosol | 1.5.1.2 | WP_054951630.1 or WP_074011105.1 | -
PROD2: Proline dehydrogenase | Flavin adenine dinucleotide oxidized + L-Proline => 1-Pyrroline-5-carboxylate + Flavin adenine dinucleotide reduced + H+ | cytosol | 1.5.99.8 | WP_054950375.1 | -
SSALx: Succinate-semialdehyde dehydrogenase (NAD) | H2O + Nicotinamide adenine dinucleotide + Succinic semialdehyde => 2 H+ + Nicotinamide adenine dinucleotide - reduced + Succinate | cytosol | 1.2.1.24 | WP_054949578.1 | -
SSALy: Succinate-semialdehyde dehydrogenase (NADP) | H2O + Nicotinamide adenine dinucleotide phosphate + Succinic semialdehyde => 2 H+ + Nicotinamide adenine dinucleotide phosphate - reduced + Succinate | cytosol | 1.2.1.79 | WP_054949578.1 or WP_074011088.1 | -
SPMS: Spermidine synthase | S-Adenosylmethioninamine + Putrescine => 5-Methylthioadenosine + H+ + Spermidine | cytosol | 2.5.1.16 | WP_054949339.1 or WP_054951153.1 | -
MTAN: Methylthioadenosine nucleosidase | 5-Methylthioadenosine + H2O => 5-Methylthio-D-ribose + Adenine | cytosol | 3.2.2.9 | WP_054951432.1 | -
MTRK: 5-methylthioribose kinase | 5-Methylthio-D-ribose + ATP => ADP + H+ + 5-Methylthio-5-deoxy-D-ribose 1-phosphate | cytosol | 2.7.1.100 | WP_054950935.1 | -
MTRI: 5-methylthioribose-1-phosphate isomerase | 5-Methylthio-5-deoxy-D-ribose 1-phosphate <=> 5-Methylthio-5-deoxy-D-ribulose 1-phosphate | cytosol | 5.3.1.23 | WP_054950934.1 | -
MDRPD: 5-Methylthio-5-deoxy-D-ribulose 1-phosphate dehydratase | 5-Methylthio-5-deoxy-D-ribulose 1-phosphate => H2O + 2,3-diketo-5-methylthio-1-phosphopentane | cytosol | 4.2.1.109 | - | -
DKMPPD3: 2,3-diketo-5-methylthio-1-phosphopentane degradation reaction | 3 H2O + 2 Nicotinamide adenine dinucleotide + 2,3-diketo-5-methylthio-1-phosphopentane => Formate + 4 H+ + 2 Nicotinamide adenine dinucleotide - reduced + Phosphate + 2-keto-4-methylthiobutyrate | cytosol | - | - | -
ORNCD: Ornithine cyclodeaminase | Ornithine => Ammonium + L-Proline | cytosol | 4.3.1.12 | WP_054950727.1 or WP_054950874.1 | -
ADMDC: Adenosylmethionine decarboxylase | S-Adenosyl-L-methionine + H+ => S-Adenosylmethioninamine + CO2 | cytosol | 4.1.1.50 | WP_054949218.1 | -
AMPTASEPG: Aminopeptidase (pro-gly) | H2O + L-Prolinylglycine => Glycine + L-Proline | cytosol | - | WP_054949334.1 or WP_054949541.1 | -
CBPS: Carbamoyl-phosphate synthase (glutamine-hydrolysing) | 2 ATP + L-Glutamine + H2O + Bicarbonate => 2 ADP + Carbamoyl phosphate + L-Glutamate + 2 H+ + Phosphate | cytosol | 6.3.5.5 | WP_082415971.1 or (WP_054949963.1 and WP_074011203.1) or (WP_074011203.1 and WP_082415899.1) | -

Genes: WP_054950158.1, WP_082416011.1, WP_054950483.1, WP_054951243.1, WP_082415970.1, WP_074011201.1, WP_054949218.1, WP_054951154.1, WP_054951242.1, WP_054949334.1, WP_054949541.1, WP_054949439.1, WP_054950131.1, WP_074011350.1, WP_054951247.1, WP_082415971.1, WP_054949963.1, WP_074011203.1, WP_082415899.1, WP_054950567.1, WP_054951432.1, WP_054950934.1, WP_054950935.1, WP_054951246.1, WP_054950727.1, WP_054950874.1, WP_054950211.1, WP_054950212.1, WP_054951630.1, WP_074011105.1, WP_054950375.1, WP_054949339.1, WP_054951153.1, WP_054949578.1, WP_074011088.1, WP_054949992.1